A KEGG organism pathway
Organism: Xanthomonas campestris pv. campestris 8004 (Prokaryotes > Bacteria > other Gammaproteobacteria > Xanthomonas)
The steps and any description are KEGG's general ones. This genome's genes are matched to them by orthology.

## Interactions and regulation (reference wiring, genes placed by orthology)
  Orthophosphate is linked to XC_3273 [phoR] (relation type not given).
  XC_3273 [phoR] activates XC_3272 [phoB] by phosphorylation.
  XC_3272 [phoB] induces expression of XC_1519 [ALP].
  Magnesium cation is linked to XC_4030 [phoQ] (relation type not given).
  XC_4030 [phoQ] activates XC_4031 [phoP] by phosphorylation.
  XC_4031 [phoP] induces expression of XC_4326 [phoN].
  Polymyxin B is linked to XC_4030 [phoQ] (relation type not given).
  XC_1421 [creC] activates XC_1419 [creB] by phosphorylation.
  XC_1295 [sdiA] activates XC_2096 [uvrY].
  Potassium cation activates XC_3529 [kdpD].
  XC_3529 [kdpD] activates XC_3528 [kdpE] by phosphorylation.
  XC_3528 [kdpE] induces expression of XC_3532 [kdpA], XC_3531 [kdpB] and XC_3530 [kdpC].
  XC_3998 [desK] activates XC_3997 [desR] by phosphorylation.
  XC_0813 [tctE] activates XC_0812 [tctD] by phosphorylation.
  XC_2855 [glnD] activates XC_3957 [glnB]/XC_0195 [glnB].
  XC_3957 [glnB]/XC_0195 [glnB] activates XC_0197 [glnL].
  XC_0197 [glnL] activates XC_0198 [glnG] by phosphorylation.
  XC_0198 [glnG] induces expression of XC_1768 [glnA]/XC_1770 [glnA]/XC_0194 [glnA].
  Nitrogen is linked to XC_0197 [glnL] (relation type not given).
  XC_1062 [pilS] activates the complex of XC_1061 [pilR] + XC_2251 [rpoN]/XC_1311 [rpoN] by phosphorylation.
  The complex of XC_1061 [pilR] + XC_2251 [rpoN]/XC_1311 [rpoN] induces expression of XC_1058 [pilA]/XC_1059 [pilA]/XC_3823 [pilA].
  The complex of XC_1186 [pilJ] + XC_1187 [chpA] + XC_1185 [pilI] activates XC_1183 [pilG] and XC_3197 [pilH]/XC_1184 [pilH] by phosphorylation.
  The complex of XC_2284 [cheA]/XC_2303 [cheA]/XC_1414 [cheA] + XC_1074 [mcp] group (XC_1074 [mcp], XC_2504 [mcp], XC_2223 [mcp], XC_1801 [mcp], XC_1413 [mcp], XC_1937 [mcp], XC_2315 [mcp], XC_0638 [mcp], XC_0286 [mcp], XC_0336 [mcp], XC_2320 [mcp], XC_2136 [mcp], XC_2311 [mcp], XC_2313 [mcp], XC_0843 [mcp], XC_2316 [mcp], XC_2307 [mcp], XC_2308 [mcp], XC_2314 [mcp], XC_2304 [mcp], XC_2309 [mcp]) + XC_2300 [cheW] group (XC_2300 [cheW], XC_2318 [cheW], XC_1802 [cheW], XC_1412 [cheW]) activates XC_2282 [cheY]/XC_2302 [cheY]/XC_2130 [cheY], XC_3059 [cheB] group (XC_3059 [cheB], XC_2323 [cheB], XC_2163 [cheB], XC_1409 [cheB], XC_1290 [cheB], XC_3757 [cheBR]) and XC_2233 [cheV] by phosphorylation.
  XC_3059 [cheB] group inhibits XC_1074 [mcp] group by demethylation.
  XC_3058 [cheR] group (XC_3058 [cheR], XC_2321 [cheR], XC_1410 [cheR], XC_3757 [cheBR]) activates XC_1074 [mcp] group by methylation.
  XC_1187 [chpA] activates XC_1188 [chpB] by phosphorylation.
  XC_1188 [chpB] inhibits XC_1186 [pilJ] by demethylation.
  XC_0647 [algZ] activates XC_0648 [algR] by phosphorylation.
  cis-11-Methyl-2-dodecenoic acid/12-Methyltetradecanoic acid is linked to XC_2333 [rpfC] (relation type not given).
  XC_2333 [rpfC] activates XC_2335 [rpfG] by phosphorylation.
  XC_2333 [rpfC] dissociates from XC_2332 [rpfF].
  XC_2335 [rpfG] acts indirectly on XC_2251 [rpoN]/XC_1311 [rpoN].
  XC_2456 [regB] activates XC_2457 [regA] by phosphorylation.
  XC_2457 [regA] induces expression of XC_2564 [CYC], XC_1792 [UQCRFS1], XC_1793 [CYTB], XC_1794 [CYC1], XC_1885 [cydA] group (XC_1885 [cydA], XC_3762 [cydA], XC_1454 [cydA], XC_1300 [cydA]), XC_1884 [cydB] group (XC_1884 [cydB], XC_3763 [cydB], XC_1455 [cydB], XC_1301 [cydB]) and XC_1883 [cydX].
  XC_2231 [flgM] inhibits XC_2281 [fliA].

## Genes
  XC_3273: two-component system sensor protein [K07636; EC 2.7.13.3]
  XC_3272: two-component system regulatory protein [K07657]
  XC_1519: alkaline phosphatase [K01077; EC 3.1.3.1]
  XC_4131: conserved hypothetical protein [K01113; EC 3.1.3.1]
  XC_2707: phosphate binding protein [K02040]
  XC_2708: ABC transporter phosphate binding protein [K02040]
  XC_4030: two-component system sensor protein [K07637; EC 2.7.13.3]
  XC_4031: two-component system regulatory protein [K07660]
  XC_4326: phosphatase precursor [K09474; EC 3.1.3.2]
  XC_2972: periplasmic protease [K04771; EC 3.4.21.107]
  XC_1421: two-component system sensor protein [K07641; EC 2.7.13.3]
  XC_1419: two-component system regulatory protein [K07663]
  XC_3859: membrane fusion protein precursor [K07799]
  XC_3860: acriflavin resistance protein [K07788]
  XC_3861: acriflavin resistance protein [K07789]
  XC_2245: flagellar protein [K02406]
  XC_2281: RNA polymerase sigma factor [K02405]
  XC_2297: MotA protein [K02556]
  XC_3724: chemotaxis protein [K02556]
  XC_3529: two-component system sensor protein [K07646; EC 2.7.13.3]
  XC_3528: two-component system regulatory protein [K07667]
  XC_3532: potassium-transporting ATPase A chain [K01546]
  XC_3531: potassium-transporting ATPase B chain [K01547; EC 7.2.2.6]
  XC_3530: potassium-transporting ATPase C chain [K01548]
  XC_0813: two-component system sensor protein [K07649; EC 2.7.13.3]
  XC_0812: two-component system regulatory protein [K07774]
  XC_3897: conserved hypothetical protein [K02259; EC 1.17.99.9]
  XC_0001: chromosomal replication initiator [K02313]
  XC_2916: conserved hypothetical protein [K14205; EC 2.3.2.3]
  XC_3873: D-alanyl-D-alanine dipeptidase [K08641; EC 3.4.13.22]
  XC_3111: conserved hypothetical protein [K07260; EC 3.4.17.14]
  XC_0647: two-component system sensor protein [K08082; EC 2.7.13.3]
  XC_0648: two-component system regulatory protein [K08083]
  XC_4059: sodium ABC transporter ATP-binding protein [K09697; EC 7.2.2.4]
  XC_4058: ABC transporter sodium permease [K09696]
  XC_2096: transcriptional regulator luxR/uhpA family [K07689]
  XC_1295: transcriptional regulator ahyR/asaR family [K07782]
  XC_2506: carbon storage regulator [K03563]
  XC_1235: beta-lactamase [K01467; EC 3.5.2.6]
  XC_3998: two-component system sensor protein [K07778; EC 2.7.13.3]
  XC_3997: two-component system regulatory protein [K07693]
  XC_2860: conserved hypothetical protein [K27078]
  XC_2857: protein U [K27078]
  XC_2862: pili assembly chaperone [K07346]
  XC_2858: pili assembly chaperone [K07346]
  XC_2859: outer membrane usher protein FasD [K07347]
  XC_2855: protein-PII uridylyltransferase [K00990; EC 2.7.7.59]
  XC_3957: nitrogen regulatory protein P-II [K04751]
  XC_0195: nitrogen regulatory protein P-II [K04751]
  XC_0197: two-component system sensor protein [K07708; EC 2.7.13.3]
  XC_0198: two-component system regulatory protein [K07712]
  XC_1768: glutamine synthase [K01915; EC 6.3.1.2]
  XC_1770: glutamine synthetase [K01915; EC 6.3.1.2]
  XC_0194: glutamine synthetase [K01915; EC 6.3.1.2]
  XC_2943: acetoacetyl-CoA thiolase [K00626; EC 2.3.1.9]
  XC_0204: acyl-CoA thiolase [K00626; EC 2.3.1.9]
  XC_0820: C4-dicarboxylate transport protein [K11103]
  XC_1062: two-component system sensor protein [K02668; EC 2.7.13.3]
  XC_1061: two-component system regulatory protein [K02667]
  XC_2251: RNA polymerase sigma-54 factor [K03092]
  XC_1311: RNA polymerase sigma-54 factor [K03092]
  XC_1058: pilin [K02650]
  XC_1059: pilin [K02650]
  XC_3823: fimbrial protein [K02650]
  XC_3058: chemotaxis protein [K00575; EC 2.1.1.80]
  XC_2321: chemotaxis protein methyltransferase [K00575; EC 2.1.1.80]
  XC_1410: response regulator for chemotaxis [K00575; EC 2.1.1.80]
  XC_3757: methyltransferase [K13924; EC 2.1.1.80, 3.1.1.61]
  XC_1074: chemotaxis protein [K03406]
  XC_2504: chemotaxis protein [K03406]
  XC_2223: chemotaxis protein [K03406]
  XC_1801: chemotaxis protein [K03406]
  XC_1413: chemotaxis protein [K03406]
  XC_1937: methyl-accepting chemotaxis protein [K03406]
  XC_2315: methyl-accepting chemotaxis protein [K03406]
  XC_0638: chemotaxis protein [K03406]
  XC_0286: chemotaxis protein [K03406]
  XC_0336: chemotaxis protein [K03406]
  XC_2320: chemotaxis protein [K03406]
  XC_2136: chemotaxis protein [K03406]
  XC_2311: chemotaxis protein [K03406]
  XC_2313: chemotaxis protein [K03406]
  XC_0843: chemotaxis protein [K03406]
  XC_2316: chemotaxis protein [K03406]
  XC_2307: chemotaxis protein [K03406]
  XC_2308: chemotaxis protein [K03406]
  XC_2314: chemotaxis protein [K03406]
  XC_2304: chemotaxis protein [K03406]
  XC_2309: chemotaxis protein [K03406]
  XC_2300: chemotaxis protein [K03408]
  XC_2318: chemotaxis protein [K03408]
  XC_1802: chemotaxis protein [K03408]
  XC_1412: chemotaxis protein [K03408]
  XC_2284: chemotaxis related protein [K03407; EC 2.7.13.3]
  XC_2303: chemotaxis protein [K03407; EC 2.7.13.3]
  XC_1414: chemotaxis histidine protein kinase [K03407; EC 2.7.13.3]
  XC_2282: chemotaxis protein [K03413]
  XC_2302: chemotaxis response regulator [K03413]
  XC_2130: single-domain response regulator [K03413]
  XC_3059: protein-glutamate methylesterase [K03412; EC 3.1.1.61, 3.5.1.44]
  XC_2323: glutamate methylesterase [K03412; EC 3.1.1.61, 3.5.1.44]
  XC_2163: protein-glutamate methylesterase [K03412; EC 3.1.1.61, 3.5.1.44]
  XC_1409: protein-glutamate methylesterase [K03412; EC 3.1.1.61, 3.5.1.44]
  XC_1290: protein-glutamate methylesterase (CheB) [K03412; EC 3.1.1.61, 3.5.1.44]
  XC_2233: chemotaxis protein [K03415]
  XC_1186: pilus biogenesis protein [K02660]
  XC_1185: pilus biogenesis protein [K02659]
  XC_1187: PilL protein [K06596]
  XC_1183: pilus protein [K02657]
  XC_3197: regulatory protein-PilH family [K02658]
  XC_1184: PilH protein [K02658]
  XC_1188: conserved hypothetical protein [K06597]
  XC_1190: conserved hypothetical protein [K06598]
  XC_2253: transcriptional regulator [K10941]
  XC_2333: RpfC protein [K10715; EC 2.7.13.3]
  XC_2335: response regulator rpfG [K13815]
  XC_0486: CAP-like protein [K10914]
  XC_2332: RpfF protein [K13816]
  XC_2456: two-component system sensor protein [K15011; EC 2.7.13.3]
  XC_2457: two-component system regulatory protein [K15012]
  XC_1792: ubiquinol cytochrome C oxidoreductase, iron-sulfur subunit [K00411; EC 7.1.1.8]
  XC_1793: ubiquinol cytochrome C oxidoreductase, cytochrome B subunit [K00412]
  XC_1794: ubiquinol cytochrome C oxidoreductase, cytochrome C1 subunit [K00413]
  XC_2564: cytochrome C2 [K08738]
  XC_1885: cytochrome D ubiquinol oxidase subunit I [K00425; EC 7.1.1.7]
  XC_3762: cyanide insensitive terminal oxidase [K00425; EC 7.1.1.7]
  XC_1454: cytochrome D oxidase subunit A [K00425; EC 7.1.1.7]
  XC_1300: quinol oxidase, subunit I [K00425; EC 7.1.1.7]
  XC_1884: cytochrome D ubiquinol oxidase subunit II [K00426; EC 7.1.1.7]
  XC_3763: cyanide insensitive terminal oxidase [K00426; EC 7.1.1.7]
  XC_1455: cytochrome D oxidase subunit B [K00426; EC 7.1.1.7]
  XC_1301: quinol oxidase, subunit II [K00426; EC 7.1.1.7]
  XC_1883: conserved hypothetical protein [K00424; EC 7.1.1.7]
  XC_0828: TolC protein [K12340]
  XC_1658: GumB protein [K01991]
  XC_1998: low molecular weight phosphotyrosine protein phosphatase [K25307; EC 3.1.3.48]
  XC_1850: pectinesterase [K01051; EC 3.1.1.11]
  XC_0125: pectin methylesterase-like protein [K01051; EC 3.1.1.11]
  XC_0639: cellulase [K01179; EC 3.2.1.4]
  XC_1727: cellulase [K01179; EC 3.2.1.4]
  XC_0026: cellulase [K01179; EC 3.2.1.4]
  XC_0027: cellulase [K01179; EC 3.2.1.4]
  XC_0028: cellulase [K01179; EC 3.2.1.4]
  XC_0626: 1,4-beta-cellobiosidase [K19668; EC 3.2.1.91]
  XC_1005: 1,4-beta-cellobiosidase [K19668; EC 3.2.1.91]
  XC_0556: RNA polymerase sigma factor [K23514]
  XC_0557: transmembrane sensor [K07165]
  XC_2231: flagellar protein [K02398]

This pathway is Two-component system - Xanthomonas campestris pv. campestris 8004.
KEGG pathway xcb02020
Class: Environmental Information Processing > Signal transduction

Two-component signal transduction systems enable bacteria to sense, respond, and adapt to changes in their environment or in their intracellular state. Each two-component system consists of a sensor protein-histidine kinase (HK) and a response regulator (RR). In the prototypical two-component pathway, the sensor HK phosphorylates its own conserved His residue in response to a signal(s) in the environment. Subsequently, the phosphoryl group of HK is transferred onto a specific Asp residue on the RR. The activated RR can then effect changes in cellular physiology, often by regulating gene expression. Two-component pathways thus often enable cells to sense and respond to stimuli by inducing changes in transcription.
